Youngiibacter_fragilis_232_101_SEED_model (sandialabs/RetSynth): Glycerophospholipid metabolism
Organism: Youngiibacter fragilis
5 reactions and 2 genes.
The model file names no subsystems; reactions are grouped by the subsystem or pathway that their identifiers have in BiGG, VMH, KEGG or MetaCyc, so a group may be only a fragment of its pathway.

- H2O + Glycerophosphoethanolamine → Aminoethanol + Glycerol-3-phosphate in the cytosol_0. sn-Glycero-3-phosphoethanolamine glycerophosphohydrolase (EC 3.1.4.2), encoded by kb|g.216537.CDS.2706.
- NADP + Glycerol-3-phosphate ⇌ H+ + Glycerone-phosphate + NADPH in the cytosol_0. sn-Glycerol-3-phosphate:NADP+ 2-oxidoreductase (EC 1.1.1.261), encoded by kb|g.216537.CDS.250.
- Glycerol-3-phosphate + NAD ⇌ H+ + NADH + Glycerone-phosphate in the cytosol_0. sn-Glycerol-3-phosphate:NAD+ 2-oxidoreductase (EC 1.1.1.8), encoded by kb|g.216537.CDS.250.
- Glycerol-3-phosphate + CTP → PPi + CDPglycerol in the cytosol_0. CTP:sn-glycerol-3-phosphate cytidylyltransferase (EC 2.7.7.39), encoded by unknown gene.
- Glycerophosphocholine + H2O → Glycerol-3-phosphate + Choline in the cytosol_0. sn-Glycero-3-phosphocholine glycerophosphohydrolase (EC 3.1.4.2), encoded by kb|g.216537.CDS.2706.